# Cardiolipin Biosynthesis CL(16:0/18:0/18:0/18:1(9Z)) (SMP0068566, PW069579)

Organism: Mus musculus
Category: Metabolic
Propagated by homology from PW027994

## Description
Cardiolipin (CL) is an important component of the inner mitochondrial membrane where it constitutes about 20% of the total lipid composition. It is essential for the optimal function of numerous enzymes that are involved in mitochondrial energy metabolism (Wikipedia). Cardiolipin biosynthesis occurs mainly in the mitochondria, but there also exists an alternative synthesis route for CDP-diacylglycerol that takes place in the endoplasmic reticulum. This second route may supplement this pathway. All membrane-localized enzymes are coloured dark green in the image. First, dihydroxyacetone phosphate (or glycerone phosphate) from glycolysis is used by the cytosolic enzyme glycerol-3-phosphate dehydrogenase [NAD(+)] to synthesize sn-glycerol 3-phosphate. Second, the mitochondrial outer membrane enzyme glycerol-3-phosphate acyltransferase esterifies an acyl-group to the sn-1 position of sn-glycerol 3-phosphate to form 1-acyl-sn-glycerol 3-phosphate (lysophosphatidic acid or LPA). Third, the enzyme 1-acyl-sn-glycerol-3-phosphate acyltransferase converts LPA into phosphatidic acid (PA or 1,2-diacyl-sn-glycerol 3-phosphate) by esterifying an acyl-group to the sn-2 position of the glycerol backbone. PA is then transferred to the inner mitochondrial membrane to continue cardiolipin synthesis. Fourth, magnesium-dependent phosphatidate cytidylyltransferase catalyzes the conversion of PA into CDP-diacylglycerol. Fifth, CDP-diacylglycerol--glycerol-3-phosphate 3-phosphatidyltransferase synthesizes phosphatidylglycerophosphate (PGP). Sixth, phosphatidylglycerophosphatase and protein-tyrosine phosphatase dephosphorylates PGP to form phosphatidylglycerol (PG). Last, cardiolipin synthase catalyzes the synthesis of cardiolipin by transferring a phosphatidyl group from a second CDP-diacylglycerol to PG. It requires a divalent metal cation cofactor.

## Proteins
Glycerol-3-phosphate acyltransferase 1, mitochondrial (Gpam, Q61586); Phosphatidylglycerophosphatase and protein-tyrosine phosphatase 1 (Ptpmt1, Q66GT5); CDP-diacylglycerol--glycerol-3-phosphate 3-phosphatidyltransferase, mitochondrial (Pgs1, Q8BHF7); Phosphatidate cytidylyltransferase 2 (Cds2, Q99L43); 1-acyl-sn-glycerol-3-phosphate acyltransferase epsilon (Agpat5, Q9D1E8); Cardiolipin synthase (CMP-forming) (Crls1, Q80ZM8); Glycerol-3-phosphate dehydrogenase [NAD(+)], cytoplasmic (Gpd1, P13707)

## Metabolites
CDP-DG(16:0/18:0); CDP-DG(18:0/18:1(9Z)); CL(16:0/18:0/18:0/18:1(9Z)); Coenzyme A; Cytidine monophosphate; Cytidine triphosphate; Dihydroxyacetone phosphate; Glycerol 3-phosphate; Hydrogen Ion; LPA(16:0/0:0); NAD; NADH; PA(16:0/18:0); PG(16:0/18:0); PGP(16:0/18:0); Palmityl-CoA; Phosphate; Pyrophosphate; Stearoyl-CoA; Water

## Reactions
1. NADH + Dihydroxyacetone phosphate + Hydrogen Ion => NAD + Glycerol 3-phosphate; enzyme: Glycerol-3-phosphate dehydrogenase [NAD(+)], cytoplasmic (Gpd1)
2. Palmityl-CoA + Glycerol 3-phosphate => Coenzyme A + LPA(16:0/0:0); enzyme: Glycerol-3-phosphate acyltransferase 1, mitochondrial (Gpam)
3. Stearoyl-CoA + LPA(16:0/0:0) => Coenzyme A + PA(16:0/18:0); enzyme: 1-acyl-sn-glycerol-3-phosphate acyltransferase epsilon (Agpat5)
4. Transport: PA(16:0/18:0) [Mitochondrial Outer Membrane] => PA(16:0/18:0) [Mitochondrial Inner Membrane]
5. Cytidine triphosphate + PA(16:0/18:0) => CDP-DG(16:0/18:0) + Pyrophosphate; enzyme: Phosphatidate cytidylyltransferase 2 (Cds2); EC 2.7.7.41
6. CDP-DG(16:0/18:0) + Glycerol 3-phosphate => Cytidine monophosphate + PGP(16:0/18:0); enzyme: CDP-diacylglycerol--glycerol-3-phosphate 3-phosphatidyltransferase, mitochondrial (Pgs1); EC 2.7.8.5
7. Water + PGP(16:0/18:0) => PG(16:0/18:0) + Phosphate; enzyme: Phosphatidylglycerophosphatase and protein-tyrosine phosphatase 1 (Ptpmt1)
8. CDP-DG(18:0/18:1(9Z)) + PG(16:0/18:0) => Cytidine monophosphate + CL(16:0/18:0/18:0/18:1(9Z)); enzyme: Cardiolipin synthase (CMP-forming) (Crls1)

## Linked pathways
Glycolysis via Dihydroxyacetone phosphate

## References
PMID 22409430